Pathway: Nicotinate and nicotinamide metabolism - Streptomyces noursei NK660
KEGG pathway salu00760
Organism: Streptomyces noursei NK660 (Prokaryotes > Bacteria > Actinomycetota > Streptomyces)
The steps and any description are KEGG's general ones. This genome's genes are matched to them by orthology.
Class: Metabolism > Metabolism of cofactors and vitamins

NAD biosynthesis, aspartate => quinolinate => NAD (module M00115, complete in this genome)
1) L-Aspartate => Iminoaspartate. L-Aspartate + Oxygen <=> Iminoaspartate + Hydrogen peroxide (R00481, EC 1.4.3.16). Catalysed by L-aspartate oxidase: DC74_4588.
2) Iminoaspartate => Quinolinate. Quinolinate + 2 H2O + Orthophosphate <=> Iminoaspartate + Glycerone phosphate (R04292, EC 2.5.1.72). Catalysed by quinolinate synthase: DC74_2651.
3) Quinolinate => Nicotinate D-ribonucleotide. Nicotinate D-ribonucleotide + Diphosphate + CO2 <=> Quinolinate + 5-Phospho-alpha-D-ribose 1-diphosphate (R03348, EC 2.4.2.19). Catalysed by nicotinate-nucleotide pyrophosphorylase (carboxylating): DC74_4589.
4) Nicotinate D-ribonucleotide <=> Deamino-NAD+. ATP + Nicotinate D-ribonucleotide <=> Diphosphate + Deamino-NAD+ (R03005, EC 2.7.7.18). Catalysed by nicotinate-nucleotide adenylyltransferase: DC74_3108.
5) Deamino-NAD+ => NAD+. ATP + Deamino-NAD+ + Ammonia <=> AMP + Diphosphate + NAD+ (R00189, EC 6.3.1.5). Catalysed by NAD+ synthase: DC74_5583. Alternatively: ATP + Deamino-NAD+ + L-Glutamine + H2O <=> AMP + Diphosphate + NAD+ + L-Glutamate (R00257, EC 6.3.5.1). Catalysed by NAD+ synthase (glutamine-hydrolysing): DC74_2728.

Nicotinate degradation, nicotinate => fumarate (module M00622, partly present)
1) Nicotinate => 6-Hydroxynicotinate. Reaction R09473. No gene is listed for this step.
2) 6-Hydroxynicotinate => 2,5-Dihydroxypyridine. Reaction R08764. No gene is listed for this step.
3) 2,5-Dihydroxypyridine => N-Formylmaleamic acid. 2,5-Dihydroxypyridine + Oxygen <=> N-Formylmaleamic acid (R09125, EC 1.13.11.9). Catalysed by 2,5-dihydroxypyridine 5,6-dioxygenase: DC74_1449.
4) N-Formylmaleamic acid => Maleamate. N-Formylmaleamic acid + H2O <=> Maleamate + Formate (R09126, EC 3.5.1.106). Catalysed by N-formylmaleamate deformylase: DC74_1459.
5) Maleamate => Maleic acid. Maleic acid + Ammonia <=> Maleamate + H2O (R03540, EC 3.5.1.107). Catalysed by maleamate amidohydrolase: DC74_1458.
6) Maleic acid <=> Fumarate (R01087, EC 5.2.1.1). Catalysed by maleate isomerase: DC74_3288, DC74_1461.

Further reactions
Succinate semialdehyde => Succinate. Succinate semialdehyde + NAD+ + H2O <=> Succinate + NADH + H+ (R00713, EC 1.2.1.16). Catalysed by succinate-semialdehyde dehydrogenase / glutarate-semialdehyde dehydrogenase: DC74_6832, DC74_4886.
Succinate semialdehyde => Succinate. Succinate semialdehyde + NADP+ + H2O <=> Succinate + NADPH + H+ (R00714, EC 1.2.1.16, 1.2.1.79). Catalysed by succinate-semialdehyde dehydrogenase / glutarate-semialdehyde dehydrogenase: DC74_6832, DC74_4886.
Nicotinate D-ribonucleotide <=> Nicotinate. Nicotinate D-ribonucleotide + Diphosphate + ADP + Orthophosphate <=> Nicotinate + 5-Phospho-alpha-D-ribose 1-diphosphate + ATP + H2O + H+ (R01724, EC 6.3.4.21). Catalysed by nicotinate phosphoribosyltransferase: DC74_3350, DC74_7185.
Nicotinate D-ribonucleotide => Nicotinate D-ribonucleoside. Nicotinate D-ribonucleotide + H2O <=> Nicotinate D-ribonucleoside + Orthophosphate (R03346, EC 3.1.3.5). Catalysed by 5'-nucleotidase: DC74_2019, DC74_4723; 5'-nucleotidase: DC74_3304.
Nicotinate D-ribonucleoside <=> Nicotinate. Nicotinate D-ribonucleoside + Orthophosphate <=> Nicotinate + alpha-D-Ribose 1-phosphate + H+ (R02295, EC 2.4.2.1). Catalysed by purine-nucleoside phosphorylase: DC74_5099.
Deamino-NAD+ => Nicotinate D-ribonucleotide. Deamino-NAD+ + H2O <=> AMP + Nicotinate D-ribonucleotide (R03004, EC 3.6.1.22). Catalysed by NAD+ diphosphatase: DC74_5335.
Nicotinamide => Nicotinate. Nicotinamide + H2O <=> Nicotinate + Ammonia (R01268, EC 3.5.1.19). Catalysed by nicotinamidase/pyrazinamidase: DC74_3351.
NAD+ => Nicotinamide D-ribonucleotide. NAD+ + H2O <=> AMP + Nicotinamide D-ribonucleotide (R00103, EC 3.6.1.22). Catalysed by NAD+ diphosphatase: DC74_5335.
Nicotinamide D-ribonucleotide <=> NAD+. ATP + Nicotinamide D-ribonucleotide <=> Diphosphate + NAD+ (R00137, EC 2.7.7.18). Catalysed by nicotinate-nucleotide adenylyltransferase: DC74_3108.
NAD+ => NADP+. ATP + NAD+ <=> ADP + NADP+ (R00104, EC 2.7.1.23). Catalysed by NAD+ kinase: DC74_1092, DC74_2273.
NAD+ => Nicotinamide. NAD+ + Histone N6-acetyl-L-lysine + H2O <=> Nicotinamide + Histone-L-lysine + O-Acetyl-ADP-ribose + H+ (R10633, EC 2.3.1.286). Catalysed by NAD-dependent protein deacetylase/lipoamidase: DC74_6468.
NAD+ => Nicotinamide. NAD+ + Protein N6-acetyl-L-lysine + H2O <=> Nicotinamide + Protein lysine + O-Acetyl-ADP-ribose + H+ (R10634, EC 2.3.1.286). Catalysed by NAD-dependent protein deacetylase/lipoamidase: DC74_6468.
Nicotinamide D-ribonucleotide => Nicotinate D-ribonucleotide. Nicotinamide D-ribonucleotide + H2O <=> Nicotinate D-ribonucleotide + Ammonia (R02322, EC 3.5.1.42). Catalysed by nicotinamide-nucleotide amidase: DC74_5839.
Nicotinamide D-ribonucleotide => Nicotinamide-beta-riboside. Nicotinamide D-ribonucleotide + H2O <=> Nicotinamide-beta-riboside + Orthophosphate (R02323, EC 3.1.3.5). Catalysed by 5'-nucleotidase: DC74_2019, DC74_4723; 5'-nucleotidase: DC74_3304.
Nicotinamide-beta-riboside <=> Nicotinamide. Nicotinamide-beta-riboside + Orthophosphate <=> Nicotinamide + alpha-D-Ribose 1-phosphate (R02294, EC 2.4.2.1). Catalysed by purine-nucleoside phosphorylase: DC74_5099.

Modules complete in this genome
NAD biosynthesis, aspartate => quinolinate => NAD (M00115)
